One subsystem of AGORA 1.03 Bacteroides coprocola M16, DSM 17136, a genome-scale metabolic model of Bacteroides coprocola M16, DSM 17136: 15 reactions and 16 genes.

- N(2)-acetyl-L-ornithine + Carbamoyl phosphate -> N-Acetyl-L-citrulline + hydrogenphosphate in the cytosol. N-acetylornithine carbamoyltransferase, encoded by 470145.6.peg.3316.
- N(2)-acetyl-L-ornithine + 2-Oxoglutarate <-> 2-acetamido-5-oxopentanoate + L-glutamate(1-) in the cytosol. acetylornithine transaminase (EC 2.6.1.11), encoded by 470145.6.peg.3558.
- ATP + L-glutamate(1-) -> ADP + L-Glutamate 5-phosphate in the cytosol. glutamate 5-kinase (EC 2.7.2.11), encoded by 470145.6.peg.3550.
- L-Glutamate 5-phosphate + proton + Nicotinamide adenine dinucleotide phosphate - reduced <-> L-Glutamate 5-semialdehyde + Nicotinamide adenine dinucleotide phosphate + hydrogenphosphate in the cytosol. Glutamate-5-semialdehyde dehydrogenase, reversible, encoded by 470145.6.peg.3317.
- N(2)-acetyl-L-ornithine + L-glutamate(1-) <-> N-acetyl-L-glutamate(2-) + Ornithine in the cytosol. ornithine transacetylase (EC 2.3.1.35), encoded by 470145.6.peg.1780.
- N-acetyl-L-glutamate(2-) + ATP -> N-acetyl-L-gamma-glutamyl phosphate(3-) + ADP in the cytosol. acetylglutamate kinase (EC 2.7.2.8), encoded by 470145.6.peg.1712.
- S-Adenosyl-L-methionine + proton <-> S-Adenosylmethioninamine + carbon dioxide in the cytosol. Adenosylmethionine decarboxylase, encoded by 470145.6.peg.2324.
- L-argininium(1+) + proton -> agmatinium(2+) + carbon dioxide in the cytosol. arginine decarboxylase (EC 4.1.1.19), encoded by 470145.6.peg.1711.
- agmatinium(2+) + Water -> N-Carbamoylputrescine + Ammonium in the cytosol. Agmantine deiminase, encoded by 470145.6.peg.3073.
- Water + 2 proton + N-Carbamoylputrescine -> carbon dioxide + Ammonium + Putrescine in the cytosol. N-Carbamoylputrescine amidase, encoded by 470145.6.peg.3072.
- 2-Oxoglutarate + erythro-4-hydroxy-L-glutamate(1-) -> 4-hydroxy-2-oxoglutarate(2-) + L-glutamate(1-) in the cytosol. L-Erythro-4-Hydroxyglutamate:2-Oxoglutarate Aminotransferase (EC 2.6.1.23), encoded by 470145.6.peg.1065 or 470145.6.peg.2025 or 470145.6.peg.3463.
- 4-hydroxy-2-oxoglutarate(2-) <-> glyoxylate + pyruvate in the cytosol. 2-dehydro-3-deoxy-phosphogluconate aldolase (EC 4.1.3.16, 4.1.3.42), encoded by 470145.6.peg.1483.
- 5-Methylthioadenosine + Water -> 5-Methylthio-D-ribose + Adenine in the cytosol. methylthioadenosine nucleosidase (EC 3.2.2.16, 3.2.2.9), encoded by 470145.6.peg.603.
- Nicotinamide adenine dinucleotide phosphate + L-proline <-> 1-Pyrroline-5-carboxylate + 2 proton + Nicotinamide adenine dinucleotide phosphate - reduced in the cytosol. L-ProlineNADP+ 5-oxidoreductase, encoded by 470145.6.peg.2620.
- Nicotinamide adenine dinucleotide + L-proline -> 1-Pyrroline-5-carboxylate + 2 proton + Nicotinamide adenine dinucleotide - reduced in the cytosol. L-ProlineNAD+ 5-Oxidoreductase (EC 1.5.1.2, 1.5.99.8), encoded by 470145.6.peg.2620.

Subsystem: Arginine and proline metabolism